iAL1006 (Fxe/biomodels): Reactions with no subsystem (part 3 of 5)
Organism: an organism or community that the file does not name
1163 reactions and 913 genes.

441. D-galactonate hydro-lyase
   2-dehydro-3-deoxy-D-galactonate + H2O ⇌ D-galactonate  (cytosol)
   Genes: Pc12g13310

442. tartrate dehydrogenase
   NADH + 2-hydroxy-3-oxosuccinic acid ⇌ NAD(+) + tartrate  (cytosol)
   Genes: Pc16g09060 or Pc22g21480

443. 3-aminopropanal:NAD+ oxidoreductase
   3-aminopropanal + H2O + NAD(+) → NADH + beta-alanine  (cytosol)
   Genes: Pc06g00180 or Pc12g13660

444. (R)-pantoate:beta-alanine ligase (AMP-forming)
   ATP + (R)-pantoate + beta-alanine → AMP + (R)-pantothenate + diphosphate  (cytosol)

445. ATP:pantothenate 4'-phosphotransferase
   ATP + (R)-pantothenate → (R)-4'-phosphopantothenate + ADP  (cytosol)
   Genes: Pc20g02220

446. (R)-4'-Phosphopantothenate:L-cysteine ligase
   (R)-4'-phosphopantothenate + CTP + L-cysteine → N-((R)-4'-phosphopantothenoyl)-L-cysteine + CMP + diphosphate  (cytosol)
   Genes: Pc20g02180

447. N-[(R)-4'-phosphopantothenoyl]-L-cysteine carboxy-lyase
   N-((R)-4'-phosphopantothenoyl)-L-cysteine → pantetheine 4'-phosphate + CO2  (cytosol)
   Genes: Pc20g02180

448. ATP:pantetheine-4'-phosphate adenylyltransferase
   pantetheine 4'-phosphate + ATP → dephospho-CoA + diphosphate  (cytosol)
   Genes: Pc16g07680

449. ATP:dephospho-CoA 3'-phosphotransferase
   ATP + dephospho-CoA → ADP + CoA  (cytosol)
   Genes: Pc21g14640

450. 4-aminobutanal:NAD+ 1-oxidoreductase
   4-aminobutanal + H2O + NAD(+) → gamma-aminobutyrate + NADH  (cytosol)
   Genes: Pc06g00180 or Pc12g13660 or Pc14g01040 or Pc14g01080 or Pc16g05830 or Pc20g02350 or Pc21g22810

451. phenylacetaldehyde:NAD+ oxidoreductase
   H2O + NAD(+) + phenylacetaldehyde ⇌ NADH + phenylacetate  (cytosol)
   Genes: Pc22g03630

452. phenylacetate 2-hydroxylase
   NADPH + O2 + phenylacetate → 2-hydroxyphenylacetate + H2O + NADP(+)  (cytosol)
   Genes: Pc21g14280 or Pc16g01770

453. 2-hydroxyphenylacetate hydroxylase
   2-hydroxyphenylacetate + NADH + O2 → H2O + homogentisate + NAD(+)  (cytosol)

454. homogentisate:oxygen 1,2-oxidoreductase (decyclizing)
   homogentisate + O2 → 4-maleylacetoacetate  (cytosol)
   Genes: Pc12g09040 or Pc21g22500

455. maleylacetoacetate isomerase
   4-maleylacetoacetate ⇌ 4-fumarylacetoacetate  (cytosol)
   Genes: Pc12g09020

456. 4-fumarylacetoacetate fumarylhydrolase
   4-fumarylacetoacetate + H2O → acetoacetate + fumarate  (cytosol)
   Genes: Pc12g09030 or Pc12g14070

457. acetoacetate:CoA ligase (AMP-forming)
   acetoacetate + ATP + CoA → acetoacetyl-CoA + AMP + diphosphate  (cytosol)
   Genes: Pc13g10810 or Pc22g00960

458. acetyl-CoA:acetyl-CoA C-acetyltransferase
   acetoacetyl-CoA + CoA ⇌ 2 acetyl-CoA  (cytosol)
   Genes: Pc22g00420

459. diamine transaminase
   acetyl-CoA + spermidine → N1-acetylspermidine + CoA  (cytosol)
   Genes: Pc22g13650

460. polyamine oxidase
   N1-acetylspermidine + H2O + O2 → 3-aminopropanal + N-acetylputrescine + H2O2  (cytosol)
   Genes: Pc12g08750 or Pc18g02250

461. polyamine oxidase
   N-acetylputrescine + O2 → 3-aminopropanal + 4-aminobutanal + H2O2  (cytosol)
   Genes: Pc12g08750 or Pc18g02250

462. acetyl-CoA:acetoacetyl-CoA C-acetyltransferase (thioester-hydrolysing, carboxymethyl-forming)
   CoA + (S)-3-hydroxy-3-methylglutaryl-CoA ⇌ acetoacetyl-CoA + acetyl-CoA + H2O  (cytosol)
   Genes: Pc12g01730 or Pc18g01450

463. acetyl-CoA hydrolase
   acetyl-CoA + H2O → acetate + CoA  (cytosol)
   Genes: Pc12g03130

464. N6-(1,2-dicarboxyethyl)AMP AMP-lyase (fumarate-forming)
   AMP + fumarate ⇌ N6-(1,2-dicarboxyethyl)-AMP  (cytosol)
   Genes: Pc20g14240

465. glyceraldehyde-3-phosphate dehydrogenase
   NAD(+) + phosphate + D-glyceraldehyde 3-phosphate ⇌ 3-phospho-D-glyceroyl phosphate + NADH  (cytosol)
   Genes: Pc21g14560

466. phenylethylalcohol:NAD+ oxidoreductase
   NAD(+) + 2-phenylethanol ⇌ NADH + phenylacetaldehyde  (cytosol)
   Genes: Pc21g09380 or Pc22g23540

467. L-histidinol:NAD+ oxidoreductase
   H2O + L-histidinol + 2 NAD(+) → L-histidine + 2 NADH  (cytosol)
   Genes: Pc16g14140

468. S-adenosyl-L-methionine:L-histidine N-methyltransferase
   L-histidine + S-adenosyl-L-methionine → N(pi)-methyl-L-histidine + S-adenosyl-L-homocysteine  (cytosol)
   Genes: Pc13g02720 or Pc13g09980 or Pc21g07220

469. (S)-malate:NAD+ oxidoreductase (decarboxylating)
   (S)-malate + NAD(+) → CO2 + NADH + pyruvate  (cytosol)
   Genes: Pc21g20250

470. pyruvate carboxy-lyase (acetaldehyde-forming)
   pyruvate → acetaldehyde + CO2  (cytosol)
   Genes: Pc13g09300 or Pc16g13320 or Pc18g01490 or Pc13g12760

471. (S)-malate:NAD+ oxidoreductase
   (S)-malate + NAD(+) ⇌ NADH + oxaloacetate  (cytosol)
   Genes: Pc21g22090

472. prephenate:NAD+ oxidoreductase(decarboxylating)
   NAD(+) + prephenate → 3-(4-hydroxyphenyl)pyruvate + CO2 + NADH  (cytosol)
   Genes: Pc22g20660

473. 4-hydroxyphenylpyruvate:oxygen oxidoreductase (hydroxylating,decarboxylating)
   3-(4-hydroxyphenyl)pyruvate + O2 → CO2 + homogentisate  (cytosol)
   Genes: Pc12g13180 or Pc13g08330 or Pc12g09060 or Pc22g07130

474. L-tyrosine:2-oxoglutarate aminotransferase
   2-oxoglutarate + L-tyrosine ⇌ 3-(4-hydroxyphenyl)pyruvate + L-glutamate  (cytosol)
   Genes: Pc22g05940

475. 5-amino-2-oxopentanoate:2-oxoglutarate aminotransferase
   L-glutamate + 3-(imidazol-4-yl)-2-oxopropyl phosphate → 2-oxoglutarate + L-histidinol phosphate  (cytosol)
   Genes: Pc16g12660

476. L-glutamate:NADP+ oxidoreductase (deaminating)
   2-oxoglutarate + NADPH + NH3 → L-glutamate + H2O + NADP(+)  (cytosol)
   Genes: Pc22g17560

477. branched chain amino acid aminotransferase
   L-glutamate + 4-methyl-2-oxopentanoate ⇌ 2-oxoglutarate + L-leucine  (cytosol)
   Genes: Pc12g12060 or Pc22g16780 or Pc22g20630 or Pc21g10820 or Pc22g22510

478. L-proline,2-oxoglutarate:oxygen oxidoreductase (4-hydroxylating)
   2-oxoglutarate + O2 + L-proline → CO2 + trans-4-hydroxy-L-proline + succinate  (cytosol)
   Genes: Pc18g00410

479. taurine, 2-oxoglutarate:O2 oxidoreductase (sulfite-forming)
   2-oxoglutarate + O2 + taurine → aminoacetaldehyde + CO2 + sulfite + succinate  (cytosol)
   Genes: Pc21g06600 or Pc20g01290 or Pc20g06210

480. hydrogen-sulfide:NADP+ oxidoreductase
   sulfite + 3 NADPH → 3 H2O + H2S + 3 NADP(+)  (cytosol)
   Genes: Pc21g02880

481. O-succinyl-L-homoserine succinate-lyase (adding hydrogen sulfide)
   H2S + O-succinyl-L-homoserine → L-homocysteine + succinate  (cytosol)
   Genes: Pc20g08350

482. L-serine hydro-lyase (adding homocysteine; L-cystathionine-forming)
   L-homocysteine + L-serine → H2O + L-cystathionine  (cytosol)
   Genes: Pc13g05320

483. 3-oxoacyl-[acyl-carrier-protein] reductase
   3-oxoheptanoyl-[acp] + NADPH ⇌ 3-hydroxyheptanoyl-[acp] + NADP(+)  (cytosol)
   Genes: Pc16g05150 or Pc16g12960 or Pc21g10840 or Pc21g17680 or Pc21g20220 or Pc21g21810

484. 3-hydroxypalmitoyl-[acyl-carrier-protein] dehydratase
   3-hydroxyheptanoyl-[acp] ⇌ trans-hept-2-enoyl-[acp] + H2O  (cytosol)
   Genes: Pc14g00740

485. enoyl-ACP reductase
   trans-hept-2-enoyl-[acp] + NADPH ⇌ heptanoyl-[acp] + NADP(+)  (cytosol)
   Genes: Pc14g00740

486. acyl-ACP-hydrolase
   heptanoyl-[acp] + H2O → acyl-carrier protein + heptanoate  (cytosol)
   Genes: Pc14g00740 or Pc21g10870

487. long-chain-fatty-acid-CoA ligase
   ATP + heptanoate + CoA → AMP + heptanoyl-CoA + diphosphate  (cytosol)
   Genes: Pc22g19950 or Pc21g09470 or Pc21g23730

488. carnitine O-acetyltransferase
   heptanoyl-CoA + carnitine ⇌ heptanoylcarnitine + CoA  (cytosol)
   Genes: Pc13g13280

489. isocitrate:NADP+ oxidoreductase (decarboxylating)
   isocitrate + NADP(+) → 2-oxoglutarate + CO2 + NADPH  (cytosol)
   Genes: Pc20g03610

490. L-kynurenine:2-oxoglutarate aminotransferase
   2-oxoglutarate + L-kynurenine → 4-(2-Aminophenyl)-2,4-dioxobutanoate + L-glutamate  (cytosol)
   Genes: Pc22g06360

491. L-phenylalanine:2-oxoglutarate aminotransferase
   2-oxoglutarate + L-phenylalanine ⇌ L-glutamate + keto-phenylpyruvate  (cytosol)
   Genes: Pc12g11860 or Pc22g05940

492. phenylpyruvate carboxy-lyase (phenylacetaldehyde-forming)
   keto-phenylpyruvate → CO2 + phenylacetaldehyde  (cytosol)
   Genes: Pc13g09300 or Pc16g13320

493. conversion between NADP(+) and NADPH
   NADP(+) → NADPH  (cytosol) Closed in the default model.

494. (R)-mevalonate:NADP+ oxidoreductase (CoA acylating)
   CoA + (R)-mevalonate + 2 NADP(+) ⇌ (S)-3-hydroxy-3-methylglutaryl-CoA + 2 NADPH  (cytosol)
   Genes: Pc18g05230 or Pc16g05060

495. enoyl-ACP reductase
   nonanoyl-[acp] + NADP(+) ⇌ trans-non-2-enoyl-[acp] + NADPH  (cytosol)
   Genes: Pc14g00740

496. 3-hydroxypalmitoyl-[acyl-carrier-protein] dehydratase
   3-hydroxynonanoyl-[acp] ⇌ trans-non-2-enoyl-[acp] + H2O  (cytosol)
   Genes: Pc14g00740

497. prephenate:NADP+ oxidoreductase(decarboxylating)
   NADP(+) + prephenate → 3-(4-hydroxyphenyl)pyruvate + CO2 + NADPH  (cytosol)
   Genes: Pc22g20660

498. 3-oxoacyl-[acyl-carrier-protein] reductase
   3-oxostearoyl-[acp] + NADPH ⇌ 3-hydroxystearoyl-[acp] + NADP(+)  (cytosol)
   Genes: Pc16g05150 or Pc16g12960 or Pc21g10840 or Pc21g17680 or Pc21g20220 or Pc21g21810

499. 3-oxoacyl-[acyl-carrier-protein] reductase
   3-oxopentadecanoyl-[acp] + NADPH ⇌ 3-hydroxypentadecanoyl-[acp] + NADP(+)  (cytosol)
   Genes: Pc16g05150 or Pc16g12960 or Pc21g10840 or Pc21g17680 or Pc21g20220 or Pc21g21810

500. (S)-malate:NADP+ oxidoreductase(oxaloacetate-decarboxylating)
   (S)-malate + NADP(+) → CO2 + NADPH + pyruvate  (cytosol)
   Genes: Pc21g20250

501. sulfite:oxygen oxidoreductase
   H2O + sulfite + O2 → H2O2 + sulfate  (cytosol)

502. ADP:sulfate adenylyltransferase
   5'-adenylyl sulfate + phosphate ⇌ ADP + sulfate  (cytosol)
   Genes: Pc20g10400

503. ATP:sulfate adenylyltransferase
   ATP + sulfate → 5'-adenylyl sulfate + diphosphate  (cytosol)
   Genes: Pc20g07710

504. ATP:adenylylsulfate 3'-phosphotransferase
   5'-adenylyl sulfate + ATP → ADP + 3'-phospho-5'-adenylyl sulfate  (cytosol)
   Genes: Pc13g08270

505. adenosine 3',5'-bisphosphate,sulfite:oxidized-thioredoxin oxidoreductase (3'-phosphoadenosine-5'-phosphosulfate -forming)
   3'-phospho-5'-adenylyl sulfate + thioredoxin dithiol → sulfite + thioredoxin disulfide + adenosine 3',5'-bisphosphate  (cytosol)
   Genes: Pc20g03220

506. sulfur dioxygenase
   H2O + O2 + sulfur ⇌ sulfite  (cytosol)
   Genes: Pc13g05900

507. NADPH:oxidized-thioredoxin oxidoreductase
   NADPH + thioredoxin disulfide → NADP(+) + thioredoxin dithiol  (cytosol)
   Genes: Pc22g02940

508. ribonucleoside-triphosphate reductase
   CTP + thioredoxin dithiol → dCTP + H2O + thioredoxin disulfide  (cytosol)
   Genes: Pc21g07530

509. ATP:dCDP phosphotransferase
   ADP + dCTP ⇌ ATP + dCDP  (cytosol)
   Genes: Pc21g15880

510. ATP:dCMP phosphotransferase
   ADP + dCDP ⇌ ATP + dCMP  (cytosol)
   Genes: Pc21g04870

511. DNA formation (mmol/g)
   11.22 ATP + 0.79 dAMP + 0.86 dCMP + 0.86 dGMP + 0.79 dTMP + 11.22 H2O → 11.22 ADP + deoxyribonucleic acids + 11.22 phosphate  (cytosol)

512. 2'-deoxycytidine 5'-monophosphate phosphohydrolase
   dCMP + H2O → deoxycytidine + phosphate  (cytosol)
   Genes: Pc22g00320

513. ribonucleoside-triphosphate reductase
   thioredoxin dithiol + UTP → dUTP + H2O + thioredoxin disulfide  (cytosol)
   Genes: Pc21g07530

514. ATP:dUDP phosphotransferase
   ADP + dUTP ⇌ ATP + dUDP  (cytosol)
   Genes: Pc21g15880

515. dUTP nucleotidohydrolase
   dUTP + H2O → dUMP + diphosphate  (cytosol)
   Genes: Pc22g25560

516. 2'-deoxyuridine 5'-monophosphate phosphohydrolase
   dUMP + H2O → deoxyuridine + phosphate  (cytosol)
   Genes: Pc22g00320

517. 5,10-methylenetetrahydrofolate:dUMP C-methyltransferase
   dUMP + 5,10-methylenetetrahydrofolate → dihydrofolate + dTMP  (cytosol)
   Genes: Pc13g06460

518. ATP:dTMP phosphotransferase
   ADP + dTDP ⇌ ATP + dTMP  (cytosol)
   Genes: Pc21g15930

519. thymidylate 5'-phosphohydrolase
   dTMP + H2O → thymidine + phosphate  (cytosol)
   Genes: Pc22g00320

520. thymidine:phosphate deoxy-alpha-D-ribosyltransferase
   2-deoxyribose 1-phosphate + thymine ⇌ thymidine + phosphate  (cytosol)
   Genes: Pc12g04650

521. ribonucleoside-triphosphate reductase
   ATP + thioredoxin dithiol → dATP + H2O + thioredoxin disulfide  (cytosol)
   Genes: Pc21g07530

522. ATP diphosphate-lyase (cyclizing; 3',5'-cyclic-AMP-forming)
   dATP → diphosphate + 3',5'-cyclic dAMP  (cytosol)
   Genes: Pc12g11480

523. 35-cyclic nucleotide phosphodiesterase
   H2O + 3',5'-cyclic dAMP → dAMP  (cytosol)
   Genes: Pc16g10380 or Pc16g13410

524. ATP:dAMP phosphotransferase
   ADP + dADP ⇌ ATP + dAMP  (cytosol)
   Genes: Pc12g05310 or Pc13g03220

525. 2'-deoxyadenosine 5'-monophosphate phosphohydrolase
   dAMP + H2O → deoxyadenosine + phosphate  (cytosol)
   Genes: Pc22g00320

526. deoxyadenosine:orthophosphate ribosyltransferase
   adenine + 2-deoxyribose 1-phosphate ⇌ deoxyadenosine + phosphate  (cytosol)
   Genes: Pc12g04650

527. deoxyadenosine aminohydrolase
   deoxyadenosine + H2O → deoxyinosine + NH3  (cytosol)
   Genes: Pc13g10630

528. deoxyinosine:orthophosphate ribosyltransferase
   2-deoxyribose 1-phosphate + hypoxanthine ⇌ deoxyinosine + phosphate  (cytosol)
   Genes: Pc12g04650

529. guanylate kinase
   dADP + GDP ⇌ dATP + GMP  (cytosol)
   Genes: Pc16g01830 or Pc16g01840

530. ATP:dADP phosphotransferase
   ATP + dADP ⇌ ADP + dATP  (cytosol)
   Genes: Pc21g15880

531. RNA formation (mmol/g)
   0.79 AMP + 7.44 ATP + 0.61 CMP + 0.89 GMP + 7.44 H2O + 0.81 UMP → 7.44 ADP + 7.44 phosphate + ribonucleic acids  (cytosol)

532. ATP:GMP phosphotransferase
   ATP + GMP ⇌ ADP + GDP  (cytosol)
   Genes: Pc16g01830 or Pc16g01840

533. guanosine 5'-monophosphate phosphohydrolase
   GMP + H2O → guanosine + phosphate  (cytosol)
   Genes: Pc22g00320

534. guanosine:orthophosphate ribosyltransferase
   guanine + D-ribose 1-phosphate ⇌ guanosine + phosphate  (cytosol)
   Genes: Pc12g04650

535. ATP:guanosine 5'-phosphotransferase
   ATP + guanosine → ADP + GMP  (cytosol)
   Genes: Pc21g17460

536. ribonucleoside-triphosphate reductase
   GTP + thioredoxin dithiol → dGTP + H2O + thioredoxin disulfide  (cytosol)
   Genes: Pc21g07530

537. ATP:dGDP phosphotransferase
   ATP + dGDP ⇌ ADP + dGTP  (cytosol)
   Genes: Pc21g15880

538. nucleoside triphosphatase
   dGTP + 3 H2O → deoxyguanosine + 3 phosphate  (cytosol)
   Genes: Pc20g13780

539. deoxyguanosine:orthophosphate ribosyltransferase
   2-deoxyribose 1-phosphate + guanine ⇌ deoxyguanosine + phosphate  (cytosol)
   Genes: Pc12g04650

540. 2'-deoxycytidine diphosphate:oxidized-thioredoxin 2'-oxidoreductase
   CDP + thioredoxin dithiol → dCDP + H2O + thioredoxin disulfide  (cytosol)
   Genes: Pc22g17720

541. 2'-deoxyguanosine 5'-diphosphate:oxidized-thioredoxin 2'-oxidoreductase
   GDP + thioredoxin dithiol → dGDP + H2O + thioredoxin disulfide  (cytosol)
   Genes: Pc22g17720

542. ATP:dGMP phosphotransferase
   ADP + dGDP ⇌ ATP + dGMP  (cytosol)
   Genes: Pc16g01830 or Pc16g01840

543. 2'-deoxyguanosine 5'-monophosphate phosphohydrolase
   dGMP + H2O → deoxyguanosine + phosphate  (cytosol)
   Genes: Pc22g00320

544. 2'-deoxyadenosine 5'-diphosphate:oxidized-thioredoxin 2'-oxidoreductase
   ADP + thioredoxin dithiol → dADP + H2O + thioredoxin disulfide  (cytosol)
   Genes: Pc22g17720

545. 2'-deoxyuridine 5'-diphosphate:oxidized-thioredoxin 2'-oxidoreductase
   thioredoxin dithiol + UDP → dUDP + H2O + thioredoxin disulfide  (cytosol)
   Genes: Pc22g17720

546. 3'-phosphoadenylyl-sulfate:choline sulfotransferase
   choline + 3'-phospho-5'-adenylyl sulfate ⇌ choline sulfate + adenosine 3',5'-bisphosphate  (cytosol)

547. choline sulfate sulfohydrolase
   choline sulfate + H2O → choline + sulfate  (cytosol)
   Genes: Pc22g01020

548. adenosine 3',5'-bisphosphate 3'-phosphohydrolase
   H2O + adenosine 3',5'-bisphosphate → AMP + phosphate  (cytosol)
   Genes: Pc12g08170

549. L-histidinol-phosphate phosphohydrolase
   H2O + L-histidinol phosphate → L-histidinol + phosphate  (cytosol)
   Genes: Pc13g06120

550. 3-isopropylmalate dehydrogenase
   3-isopropylmalate + NAD(+) ⇌ NADH + (2S)-2-isopropyl-3-oxosuccinate  (cytosol)
   Genes: Pc16g13350 or Pc22g00840

551. spontaneous conversion
   (2S)-2-isopropyl-3-oxosuccinate → CO2 + 4-methyl-2-oxopentanoate  (cytosol)

552. (S)-lactaldehyde:NAD+ oxidoreductase
   H2O + lactaldehyde + NAD(+) → (R)-lactate + NADH  (cytosol)
   Genes: Pc06g00180 or Pc12g13660 or Pc14g01040 or Pc14g01080 or Pc16g05830 or Pc20g02350 or Pc21g22810

553. glycolaldehyde:NAD+ oxidoreductase
   glycolaldehyde + H2O + NAD(+) ⇌ glycolate + NADH  (cytosol)
   Genes: Pc06g00180 or Pc12g13660 or Pc14g01040 or Pc14g01080 or Pc16g05830 or Pc20g02350 or Pc21g22810

554. ATP:NAD+ 2'-phosphotransferase
   ATP + NAD(+) → ADP + NADP(+)  (cytosol)
   Genes: Pc20g05800 or Pc21g08600

555. NAD-dependent alcohol dehydrogenase
   methanol + NAD(+) ⇌ formaldehyde + NADH  (cytosol)
   Genes: Pc21g09020 or Pc12g07100 or Pc21g22820 or Pc12g13440 or Pc16g03140 or Pc22g24580 or Pc22g13390 or Pc13g07960 or Pc12g10630 or Pc12g06930

556. 3-dehydroquinate hydro-lyase
   3-dehydroquinate → 3-dehydroshikimate + H2O  (cytosol)
   Genes: Pc16g12160

557. shikimate:NADP+ 3-oxidoreductase
   3-dehydroshikimate + NADPH → NADP(+) + shikimate  (cytosol)
   Genes: Pc16g12160

558. ATP:shikimate 3-phosphotransferase
   ATP + shikimate → ADP + shikimate 3-phosphate  (cytosol)
   Genes: Pc16g12160

559. fructose-bisphosphate aldolase
   beta-D-fructofuranose 1,6-bisphosphate ⇌ D-glyceraldehyde 3-phosphate + glycerone phosphate  (cytosol)
   Genes: Pc18g01220 or Pc20g09750 or Pc21g09930

560. D-tagatose 1,6-bisphosphate D-glyceraldehyde-3-phosphate-lyase (glycerone-phosphate-forming)
   D-glyceraldehyde 3-phosphate + glycerone phosphate ⇌ D-tagatofuranose 1,6-bisphosphate  (cytosol)
   Genes: Pc21g09930 or Pc20g09750

561. ATP:D-tagatose-6-phosphate 1-phosphotransferase
   ADP + D-tagatofuranose 1,6-bisphosphate ⇌ ATP + tagatose 6-phosphate  (cytosol)
   Genes: Pc12g13500

562. D-glyceraldehyde-3-phosphate aldose-ketose-isomerase
   D-glyceraldehyde 3-phosphate ⇌ glycerone phosphate  (cytosol)
   Genes: Pc22g21430 or Pc21g03400

563. sn-glycerol-3-phosphate:NAD+ 2-oxidoreductase
   NADH + glycerone phosphate → glycerol monophosphate + NAD(+)  (cytosol)
   Genes: Pc20g06370 or Pc22g22110

564. glycerol-3-phosphate acyltransferase
   acyl-[acp] + glycerol monophosphate → acyl-carrier protein + monoacylglycerol phosphates  (cytosol)
   Genes: Pc22g05820

565. phosphatidate phosphatase
   monoacylglycerol phosphates + H2O → monoglycerides + phosphate  (cytosol)
   Genes: Pc20g15370

566. glycerone-phosphate phosphate-lyase (methylglyoxal-forming) (or spontaneous conversion)
   glycerone phosphate → methylglyoxal + phosphate  (cytosol)

567. (R)-S-lactoylglutathione methylglyoxal-lyase (isomerizing)
   (R)-S-lactoylglutathione ⇌ methylglyoxal + glutathione  (cytosol)
   Genes: Pc12g09820

568. glycerol-3-phosphate acyltransferase
   acyl-[acp] + glycerone phosphate → acyl-carrier protein + 1-acylglycerone 3-phosphates  (cytosol)
   Genes: Pc22g05820

569. 1-acylglycerone phosphate reductase
   1-acylglycerone 3-phosphates + NADPH → monoacylglycerol phosphates + NADP(+)  (cytosol)
   Genes: Pc06g00270

570. UTP:alpha-D-glucose-1-phosphate uridylyltransferase
   diphosphate + UDP-glucose ⇌ alpha-D-glucose 1-phosphate + UTP  (cytosol)
   Genes: Pc21g12790

571. UDP-glucose:alpha-D-galactose-1-phosphate uridylyltransferase
   alpha-D-glucose 1-phosphate + UDP-D-galactose ⇌ alpha-D-galactose 1-phosphate + UDP-glucose  (cytosol)
   Genes: Pc15g00140

572. UTP:alpha-D-galactose-1-phosphate uridylyltransferase
   diphosphate + UDP-D-galactose ⇌ alpha-D-galactose 1-phosphate + UTP  (cytosol)
   Genes: Pc15g00140

573. UTP:N-acetyl-alpha-D-glucosamine-1-phosphate uridylyltransferase
   N-acetyl-D-glucosamine 1-phosphate + UTP ⇌ diphosphate + UDP-N-acetyl-D-glucosamine  (cytosol)
   Genes: Pc21g11950

574. UDP-N-acetyl-D-glucosamine:chitin-4-beta-N-acetylglucosaminyl-transferase
   UDP-N-acetyl-D-glucosamine → chitin + UDP  (cytosol)

575. chitin amidohydrolase
   chitin + H2O → acetate + chitosan  (cytosol)
   Genes: Pc20g02200

576. [1,4-(N-Acetyl-beta-D-glucosaminyl)]n glycanohydrolase
   chitin + H2O → N-acetyl-D-glucosamine  (cytosol)

577. N-acetyl-D-glucosamine amidohydrolase
   H2O + N-acetyl-D-glucosamine → acetate + D-glucosamine  (cytosol)
   Genes: Pc21g23600

578. ATP:D-glucosamine 6-phosphotransferase
   ATP + D-glucosamine → ADP + D-glucosamine 6-phosphate  (cytosol)
   Genes: Pc20g13040 or Pc22g08480 or Pc21g02550 or Pc21g20770

579. ATP:N-acetyl-D-glucosamine 6-phosphotransferase
   ATP + N-acetyl-D-glucosamine → ADP + N-acetyl-D-glucosamine 6-phosphate  (cytosol)
   Genes: Pc12g13200

580. N-acetyl-D-glucosamine 1-phosphate 1,6-phosphomutase
   N-acetyl-D-glucosamine 1-phosphate ⇌ N-acetyl-D-glucosamine 6-phosphate  (cytosol)
   Genes: Pc12g16040

581. chitinase
   2 chitin + H2O → chitobiose  (cytosol)

582. chitobiose N-acetylglucosaminohydrolase
   chitobiose + H2O → 2 N-acetyl-D-glucosamine  (cytosol)
   Genes: Pc22g10060

583. cell wall and storage formation (mmol/g)
   0.3304 GDP-mannose + 0.1652 alpha,alpha-trehalose + 2.8088 UDP-glucose + 0.8261 UDP-D-galactose + 1.5421 UDP-N-acetyl-D-glucosamine → cellwall + 0.3304 GDP + 5.177 UDP  (cytosol)

584. UTP:L-glutamine amido-ligase (ADP-forming)
   ATP + L-glutamine + H2O + UTP → ADP + CTP + L-glutamate + phosphate  (cytosol)
   Genes: Pc20g12420 or Pc13g07130

585. ATP:CDP phosphotransferase
   ADP + CTP ⇌ ATP + CDP  (cytosol)
   Genes: Pc21g15880

586. uridylate kinase
   ADP + CDP ⇌ ATP + CMP  (cytosol)
   Genes: Pc21g04870

587. CTP:phosphatidate cytidyltransferase
   CDP-diacylglycerols + diphosphate ⇌ CTP + phosphatidate  (cytosol)
   Genes: Pc22g11670 or Pc18g03500

588. 1,2-diacyl-sn-glycerol 3-phosphate phosphohydrolase
   H2O + phosphatidate → diglycerides + phosphate  (cytosol)
   Genes: Pc20g15370

589. UTP:ammonia ligase (ADP-forming)
   ATP + NH3 + UTP → ADP + CTP + phosphate  (cytosol)
   Genes: Pc20g12420 or Pc13g07130

590. ATP:UDP phosphotransferase
   ADP + UTP ⇌ ATP + UDP  (cytosol)
   Genes: Pc21g15880

591. UDP-glucose:1,3-beta-D-glucan 3-beta-D-glucosyltransferase
   UDP-glucose → 1,3-beta-D-glucan + UDP  (cytosol)
   Genes: Pc22g04100 and Pc20g00810

592. 1,3-beta-glucan glucohydrolase
   1,3-beta-D-glucan + H2O → alpha-D-glucose  (cytosol)
   Genes: Pc18g02600

593. 2-hydroxyacylsphingosine 1-beta-glucosyltransferase
   cerebroside 1 + UDP-glucose → glucocerebroside 1 + UDP  (cytosol)
   Genes: Pc22g14340

594. other lipids formation
   hexadecadienoate + octadecatrienoate + cerebrin 1 + cerebrin 2 + digalactosyl-diacylglycerol + galactosylceramides + glucocerebroside 1 + glucocerebroside 2 → other lipids  (cytosol)

595. 2-hydroxyacylsphingosine 1-beta-glucosyltransferase
   cerebroside 2 + UDP-glucose → glucocerebroside 2 + UDP  (cytosol)
   Genes: Pc22g14340

596. maltose glucohydrolase
   H2O + maltotriose → alpha-D-glucose + maltose  (cytosol)
   Genes: Pc22g07880 or Pc20g12650 or Pc21g22730 or Pc12g07810 or Pc21g23200

597. maltose glucohydrolase
   H2O + maltose → 2 alpha-D-glucose  (cytosol)
   Genes: Pc22g07880 or Pc20g12650 or Pc21g22730 or Pc12g07810 or Pc21g23200

598. galactolipid galactosyltransferase
   D-galactosyldiacylglycerol + UDP-D-galactose ⇌ digalactosyl-diacylglycerol + UDP  (cytosol)

599. 2-hydroxyacylsphingosine 1-beta-galactosyltransferase
   cerebrin 2 (comp. A) + UDP-D-galactose → galactosylceramide (comp. A) + UDP  (cytosol)

600. artifical reaction
   0.5 galactosylceramide (comp. A) + 0.5 galactosylceramide (comp. B) → galactosylceramides  (cytosol)

601. 2-hydroxyacylsphingosine 1-beta-galactosyltransferase
   cerebrin 2 (comp. B) + UDP-D-galactose → galactosylceramide (comp. B) + UDP  (cytosol)

602. CDP-diacylglycerol:phosphatidylglycerol 3-phosphatidyltransferase
   CDP-diacylglycerols + phosphatidylglycerol → cardiolipin + CMP  (cytosol)
   Genes: Pc21g17630

603. NAD-dependent alcohol dehydrogenase
   D-glyceraldehyde + NADH → glycerol + NAD(+)  (cytosol)
   Genes: Pc21g09020 or Pc12g07100 or Pc21g22820 or Pc12g13440

604. chorismate pyruvate-lyase (4-hydroxybenzoate-forming)
   chorismate → 4-hydroxybenzoate + pyruvate  (cytosol)

605. polyisopentenylpyrolinate:4-hydroxybenzoate nonaprenyltransferase
   4-hydroxybenzoate + all-trans-polyprenyl diphosphate → 4-hydroxy-3-polyprenylbenzoate + diphosphate  (cytosol)
   Genes: Pc20g00240

606. uncharacterized enzyme
   4-hydroxy-3-polyprenylbenzoate + O2 → 3-polyprenyl-4,5-dihydroxybenzoate  (cytosol)

607. S-adenosyl-L-methionine:3-polyprenyl-4,5-dihydroxylate 5-O-methyltransferase
   3-polyprenyl-4,5-dihydroxybenzoate + S-adenosyl-L-methionine → 3-polyprenyl-4-hydroxy-5-methoxybenzoate + S-adenosyl-L-homocysteine  (cytosol)

608. 3-polyprenyl-4-hydroxy-5-methoxybenzoate carboxy-lyase (2-polyprenyl-6-methoxyphenol-forming)
   3-polyprenyl-4-hydroxy-5-methoxybenzoate → 2-polyprenyl-6-methoxyphenol + CO2  (cytosol)

609. 2-octaprenyl-6-methoxyphenol hydroxylase
   2-polyprenyl-6-methoxyphenol + O2 → 2-polyprenyl-6-methoxy-1,4-benzoquinone + H2O  (cytosol)
   Genes: Pc22g02890

610. ubiquinone biosynthesis methyltransferase
   2-polyprenyl-6-methoxy-1,4-benzoquinone + S-adenosyl-L-methionine → 2-polyprenyl-3-methyl-6-methoxy-1,4-benzoquinone + S-adenosyl-L-homocysteine  (cytosol)
   Genes: Pc12g08680

611. 2-octaprenyl-3-methyl-6-methoxy-1,4-benzoquinol hydroxylase
   2-polyprenyl-3-methyl-6-methoxy-1,4-benzoquinone + NADPH + O2 → 2-polyprenyl-3-methyl-5-hydroxy-6-methoxy-1,4-benzoquinone + H2O + NADP(+)  (cytosol)
   Genes: Pc20g05040

612. hexaprenyldihydroxybenzoate methyltransferase
   2-polyprenyl-3-methyl-5-hydroxy-6-methoxy-1,4-benzoquinone + S-adenosyl-L-methionine → ubiquinone + S-adenosyl-L-homocysteine  (cytosol)

613. chorismate pyruvate-lyase (amino-accepting)
   chorismate + L-glutamine → anthranilate + L-glutamate + pyruvate  (cytosol)
   Genes: Pc22g04380 and Pc13g12290

614. N-(5-phospho-D-ribosyl)anthranilate:pyrophosphate phosphoribosyl-transferase
   anthranilate + 5-phospho-alpha-D-ribose 1-diphosphate → N-(5-phospho-D-ribosyl)anthranilate + diphosphate  (cytosol)
   Genes: Pc22g05130 or (Pc22g04380 and Pc13g12290)

615. N-(5-phospho-beta-D-ribosyl)anthranilate ketol-isomerase
   N-(5-phospho-D-ribosyl)anthranilate → 1-(2-carboxyphenylamino)-1-deoxy-D-ribulose 5-phosphate  (cytosol)
   Genes: Pc13g12290

616. 1-(2-carboxyphenylamino)-1-deoxy-D-ribulose-5-phosphate carboxy-lyase(cyclizing)
   1-(2-carboxyphenylamino)-1-deoxy-D-ribulose 5-phosphate → CO2 + H2O + 1-(indol-3-yl)glycerol 3-phosphate  (cytosol)
   Genes: Pc13g12290

617. L-serine hydro-lyase [adding 1-C-(indol-3-yl)glycerol 3-phosphate; L-tryptophan and glyceraldehyde-3-phosphate-forming]
   1-(indol-3-yl)glycerol 3-phosphate + L-serine → H2O + D-glyceraldehyde 3-phosphate + L-tryptophan  (cytosol)
   Genes: (Pc21g03590 and Pc22g00910) or Pc22g13470 or (Pc22g04380 and Pc13g12290)

618. L-tryptophan:oxygen 2,3-oxidoreductase (decyclizing)
   O2 + L-tryptophan → L-formylkynurenine  (cytosol)
   Genes: Pc13g15680 or Pc22g11860 or Pc21g12230

619. N-formyl-L-kynurenine amidohydrolase
   L-formylkynurenine + H2O → formate + L-kynurenine  (cytosol)
   Genes: Pc20g04820

620. L-kynurenine hydrolase
   H2O + L-kynurenine → L-alanine + anthranilate  (cytosol)
   Genes: Pc22g11870 or Pc22g20570

621. 6-carboxyhexanoyl-CoA:L-alanine C-carboxyhexanoyltransferase (decarboxylating)
   L-alanine + pimeloyl-CoA → 8-amino-7-oxononanoate + CO2 + CoA  (cytosol)
   Genes: Pc20g13410 or Pc13g12580

622. L-alanine:tRNA(Ala) ligase (AMP-forming)
   L-alanine + ATP + transfer RNA → L-alanyl-tRNA(Ala) + AMP + diphosphate  (cytosol)
   Genes: Pc22g10240

623. L-tryptophan decarboxy-lyase
   L-tryptophan → CO2 + tryptamine  (cytosol)
   Genes: Pc14g00240

624. chorismate pyruvatemutase
   chorismate → prephenate  (cytosol)
   Genes: Pc21g08250

625. prephenate hydro-lyase (decarboxylating; phenylpyruvate-forming)
   prephenate → CO2 + H2O + keto-phenylpyruvate  (cytosol)
   Genes: Pc20g00720

626. long-chain-fatty-acid-CoA ligase
   ATP + stearate + CoA → AMP + stearoyl-CoA + diphosphate  (cytosol)
   Genes: Pc22g19950 or Pc21g09470 or Pc21g23730

627. ceramide synthase
   stearoyl-CoA + phytosphingosine (C18) → cerebrin 1 (comp. A) + CoA  (cytosol)
   Genes: Pc21g19760 or Pc22g17110

628. artificial reaction
   0.25 cerebrin 1 (comp. A) + 0.25 cerebrin 1 (comp. B) + 0.25 cerebrin 1 (comp. C) + 0.25 cerebrin 1 (comp. D) → cerebrin 1  (cytosol)

629. serine C-palmitoyltransferase
   stearoyl-CoA + L-serine → 3-dehydrosphinganine (C20) + CO2 + CoA  (cytosol)
   Genes: Pc13g10800 or Pc22g04090

630. sphinganine:NADP+ 3-oxidoreductase
   3-dehydrosphinganine (C20) + NADPH → sphinganine (C20) + NADP(+)  (cytosol)
   Genes: Pc13g08860

631. sphingosine hydroxylase/ syringomycin response protein 2
   sphinganine (C20) + NADPH + O2 → phytosphingosine (C20) + NADP(+)  (cytosol)
   Genes: Pc21g23490

632. ceramide synthase
   stearoyl-CoA + phytosphingosine (C20) → cerebrin 1 (comp. C) + CoA  (cytosol)
   Genes: Pc21g19760 or Pc22g17110

633. ceramide synthase
   octadecenoyl-CoA + phytosphingosine (C20) → cerebrin 1 (comp. D) + CoA  (cytosol)
   Genes: Pc21g19760 or Pc22g17110

634. ceramide synthase
   stearoyl-CoA + sphinganine (C20) → cerebrin 2 (comp. C) + CoA  (cytosol)
   Genes: Pc21g19760 or Pc22g17110

635. artificial reaction
   0.25 cerebrin 2 (comp. A) + 0.25 cerebrin 2 (comp. B) + 0.25 cerebrin 2 (comp. C) + 0.25 cerebrin 2 (comp. D) → cerebrin 2  (cytosol)

636. ceramide synthase
   octadecenoyl-CoA + sphinganine (C20) → cerebrin 2 (comp. D) + CoA  (cytosol)
   Genes: Pc21g19760 or Pc22g17110

637. ceramide synthase
   stearoyl-CoA + sphinganine (C18) → cerebrin 2 (comp. A) + CoA  (cytosol)
   Genes: Pc21g19760 or Pc22g17110

638. ceramide synthase
   stearoyl-CoA + sphinganine (C19:1) → cerebroside 1 + CoA  (cytosol)
   Genes: Pc21g19760 or Pc22g17110

639. carnitine O-acetyltransferase
   stearoyl-CoA + carnitine ⇌ stearoylcarnitine + CoA  (cytosol)
   Genes: Pc13g13280

640. 3-oxoacyl-[acyl-carrier-protein] synthase
   stearoyl-[acp] + malonyl-[acp] → acyl-carrier protein + 3-oxoicosanoyl-[acp] + CO2  (cytosol)
   Genes: Pc14g00750 or Pc21g10840 or Pc22g09030

641. stearoyl-CoA 9-desaturase
   stearoyl-[acp] + NADH + O2 → octadecenoyl-[acp] + 2 H2O + NAD(+)  (cytosol)
   Genes: Pc20g01400 or Pc13g14370

642. acyl-ACP-hydrolase
   octadecenoyl-[acp] + H2O → acyl-carrier protein + octadecenoate  (cytosol)
   Genes: Pc14g00740 or Pc21g10870

643. long-chain-fatty-acid-CoA ligase
   ATP + octadecenoate + CoA → AMP + octadecenoyl-CoA + diphosphate  (cytosol)
   Genes: Pc22g19950 or Pc21g09470 or Pc21g23730

644. ceramide synthase
   octadecenoyl-CoA + phytosphingosine (C18) → cerebrin 1 (comp. B) + CoA  (cytosol)
   Genes: Pc21g19760 or Pc22g17110

645. ceramide synthase
   octadecenoyl-CoA + sphinganine (C18) → cerebrin 2 (comp. B) + CoA  (cytosol)
   Genes: Pc21g19760 or Pc22g17110

646. ceramide synthase
   octadecenoyl-CoA + sphinganine (C19:1) → cerebroside 2 + CoA  (cytosol)
   Genes: Pc21g19760 or Pc22g17110

647. triacylglycerol acylhydrolase
   H2O + triglycerides → diglycerides + free fatty acids  (cytosol)
   Genes: Pc21g17340 or Pc16g00680 or Pc21g06680 or Pc21g14620 or Pc22g13790 or Pc22g21620 or Pc20g14830 or Pc22g24120

648. acyl-ACP-hydrolase
   acyl-[acp] + H2O → acyl-carrier protein + free fatty acids  (cytosol)
   Genes: Pc14g00740 or Pc21g10870

649. acyl-ACP-hydrolase
   icosanoyl-[acp] + H2O → acyl-carrier protein + icosanoate  (cytosol)
   Genes: Pc14g00740 or Pc21g10870

650. long-chain-fatty-acid-CoA ligase
   ATP + icosanoate + CoA → AMP + icosanoyl-CoA + diphosphate  (cytosol)
   Genes: Pc22g19950 or Pc21g09470 or Pc21g23730

651. carnitine O-acetyltransferase
   icosanoyl-CoA + carnitine ⇌ icosanoylcarnitine + CoA  (cytosol)
   Genes: Pc13g13280

652. long-chain-fatty-acid-CoA ligase
   ATP + octadecadienoate + CoA → AMP + octadecadienoyl-CoA + diphosphate  (cytosol)
   Genes: Pc22g19950 or Pc21g09470 or Pc21g23730

653. 5-phospho-D-ribosylamine:glycine ligase (ADP-forming)
   ATP + glycine + 5-phospho-D-ribosylamine ⇌ ADP + N(1)-(5-phospho-D-ribosyl)glycinamide + phosphate  (cytosol)
   Genes: Pc20g11650

654. 10-formyltetrahydrofolate:5'-phosphoribosylglycinamide formyltransferase
   10-formyltetrahydrofolate + N(1)-(5-phospho-D-ribosyl)glycinamide → N(2)-formyl-N(1)-(5-phospho-D-ribosyl)glycinamide + tetrahydrofolate  (cytosol)
   Genes: Pc22g21160

655. L-homoserine:NADP+ oxidoreductase
   L-aspartate 4-semialdehyde + NADPH → L-homoserine + NADP(+)  (cytosol)
   Genes: Pc13g08990

656. L-aspartate:L-glutamine amido-ligase (AMP-forming)
   L-aspartate + ATP + L-glutamine + H2O → AMP + L-asparagine + L-glutamate + diphosphate  (cytosol)
   Genes: Pc22g17940 or Pc21g12620

657. L-asparagine amidohydrolase
   L-asparagine + H2O → L-aspartate + NH3  (cytosol)
   Genes: Pc20g04710 or Pc12g09000 or Pc21g06440

658. L-aspartate:ammonia ligase (AMP-forming)
   L-aspartate + ATP + NH3 → AMP + L-asparagine + diphosphate  (cytosol)
   Genes: Pc22g05660

659. L-asparagine:tRNA(Asn) ligase (AMP-forming)
   L-asparagine + ATP + transfer RNA → AMP + L-asparaginyl-tRNA(Asn) + diphosphate  (cytosol)
   Genes: Pc22g08870

660. L-aspartic acid:oxygen oxidoreductase (deaminating)
   L-aspartate + H2O + O2 → H2O2 + NH3 + oxaloacetate  (cytosol)
   Genes: Pc20g15180 or Pc16g06420

661. L-aspartate:tRNA(Asp) ligase (AMP-forming)
   L-aspartate + ATP + transfer RNA → AMP + L-aspartyl-tRNA(Asp) + diphosphate  (cytosol)
   Genes: Pc12g16540 or Pc18g00060

662. 1-(5-phosphoribosyl)-5-amino-4-carboxyimidazole:L-aspartate ligase (ADP-forming)
   ADP + phosphate + (2S)-2-[5-amino-1-(5-phospho-beta-D-ribosyl)imidazole-4-carboxamido]succinic acid ⇌ L-aspartate + ATP + 1-(5-phospho-D-ribosyl)-5-amino-4-imidazolecarboxylate  (cytosol)
   Genes: Pc20g07400

663. IMP:L-aspartate ligase (GDP-forming)
   L-aspartate + GTP + IMP → N6-(1,2-dicarboxyethyl)-AMP + GDP + phosphate  (cytosol)
   Genes: Pc06g01770

664. carbamoyl-phosphate:L-aspartate carbamoyltransferase
   L-aspartate + carbamoyl phosphate → N-carbamoyl-L-aspartate + phosphate  (cytosol)
   Genes: (Pc22g20150 and Pc21g17970) or Pc21g21940

665. (S)-dihydroorotate amidohydrolase
   (S)-dihydroorotate + H2O ⇌ N-carbamoyl-L-aspartate  (cytosol)
   Genes: Pc06g00380

666. 10-formyltetrahydrofolate amidohydrolase
   10-formyltetrahydrofolate + H2O → formate + tetrahydrofolate  (cytosol)
   Genes: Pc20g01960

667. sulfhydryl oxidase (Sox)
   2 L-cysteine + O2 → L-cystine + H2O2  (cytosol)
   Genes: Pc12g03690 or Pc22g22810

668. sulfhydryl oxidase
   4 L-cysteine + O2 → 2 L-cystine + 2 H2O  (cytosol)
   Genes: Pc21g09160

669. L-cysteine:oxygen oxidoreductase
   L-cysteine + O2 → 3-sulfino-L-alanine  (cytosol)
   Genes: Pc18g02180 or Pc21g04760

670. spontaneous conversion
   3-sulfino-L-alanine → L-cysteate  (cytosol)

671. 3-sulfo-L-alanine carboxy-lyase (taurine-forming)
   L-cysteate → CO2 + taurine  (cytosol)
   Genes: Pc16g00770 or Pc22g00970 or Pc13g09350

672. D-ribose-5-phosphate aldose-ketose-isomerase
   D-ribulose 5-phosphate ⇌ D-ribose 5-phosphate  (cytosol)
   Genes: Pc21g20440

673. ATP:D-ribose-5-phosphate diphosphotransferase
   AMP + 5-phospho-alpha-D-ribose 1-diphosphate ⇌ ATP + D-ribose 5-phosphate  (cytosol)
   Genes: Pc13g14570 or Pc22g06960 or Pc20g01660

674. phosphoglucomutase
   D-ribose 1-phosphate ⇌ D-ribose 5-phosphate  (cytosol)
   Genes: Pc18g01390 or Pc20g04410

675. uracil hydro-lyase (adding D-ribose 5-phosphate;pseudouridine-5'-phosphate-forming)
   D-ribose 5-phosphate + uracil ⇌ H2O + pseudouridine 5'-phosphate  (cytosol)
   Genes: Pc21g07460 or Pc13g14530

676. D-ribulose 5-phosphate formate-lyase (L-3,4-dihydroxybutan-2-one-4-phosphate-forming)
   D-ribulose 5-phosphate → 2-hydroxy-3-oxobutyl phosphate + formate  (cytosol)
   Genes: Pc22g02310

677. 6,7-dimethyl-8-ribityllumazine synthase
   5-amino-6-(D-ribitylamino)uracil + 2-hydroxy-3-oxobutyl phosphate → 6,7-dimethyl-8-(1-D-ribityl)lumazine + 2 H2O + phosphate  (cytosol)
   Genes: Pc14g01130

678. 6,7-dimethyl-8-(1-D-ribityl)lumazine:6,7-dimethyl-8-(1-D-ribityl)lumazine 2,3-butanediyltransferase
   2 6,7-dimethyl-8-(1-D-ribityl)lumazine → 5-amino-6-(D-ribitylamino)uracil + riboflavin  (cytosol)
   Genes: Pc14g01130

679. ATP:riboflavin 5'-phosphotransferase
   ATP + riboflavin → ADP + FMN  (cytosol)
   Genes: Pc22g08590

680. riboflavin-5-phosphate phosphohydrolase (acid optimum)
   FMN + H2O → phosphate + riboflavin  (cytosol)
   Genes: Pc22g10070

681. ATP:FMN adenylyltransferase
   ATP + FMN → FAD + diphosphate  (cytosol)
   Genes: Pc21g20930

682. pyridoxal-5'-phosphate phosphohydrolase
   H2O + pyridoxal 5'-phosphate → pyridoxal + phosphate  (cytosol)